Phenylalanine, tyrosine and tryptophan biosynthesis in an organism or community that the file does not name
Subsystem of Cyanothece_SEED_model (vivarium-collective/cdFBA), a genome-scale metabolic model of an organism or community that the file does not name. It holds 17 reactions and 19 genes.
The model file names no subsystems; reactions are grouped by the subsystem or pathway that their identifiers have in BiGG, VMH, KEGG or MetaCyc, so a group may be only a fragment of its pathway.

1. L arogenate NADP plus oxidoreductase (rxn00526_c0), EC 1.3.1.43, 1.3.1.78, 1.3.1.79
   NADP + Pretyrosine → NADPH + CO2 + L-Tyrosine  (cytosol_0)
   Genes: fig_FEK30_RS07490

2. ATP:shikimate 3-phosphotransferase (rxn01739_c0), EC 2.7.1.71
   ATP + Shikimate → ADP + 3-phosphoshikimate  (cytosol_0)
   Genes: fig_FEK30_RS02205

3. Shikimate NADP plus 3 oxidoreductase (rxn01740_c0), EC 1.1.1.25, 1.1.1.282
   NADP + Shikimate ⇌ NADPH + H+ + 3-Dehydroshikimate  (cytosol_0)
   Genes: fig_FEK30_RS12990

4. 5 O 1 Carboxyvinyl 3 phosphoshikimate phosphate lyase chorismate forming (rxn01255_c0), EC 4.2.3.5
   5-O--1-Carboxyvinyl-3-phosphoshikimate → Phosphate + Chorismate + H+  (cytosol_0)
   Genes: fig_FEK30_RS14975

5. Chorismate pyruvate-lyase (amino-accepting) (rxn00727_c0), EC 4.1.3.27
   L-Glutamine + Chorismate → Pyruvate + L-Glutamate + H+ + Anthranilate  (cytosol_0)
   Genes: fig_FEK30_RS08870 and fig_FEK30_RS13145

6. N 5 Phospho D ribosylanthranilate pyrophosphate phosphoribosyl transferase (rxn00791_c0), EC 2.4.2.18
   Anthranilate + PRPP → PPi + N-5-phosphoribosyl-anthranilate  (cytosol_0)
   Genes: fig_FEK30_RS06835

7. N-(5-Phospho-beta-D-ribosyl)anthranilate ketol-isomerase (rxn02508_c0), EC 5.3.1.24
   N-5-phosphoribosyl-anthranilate ⇌ 1-(2-carboxyphenylamino)-1-deoxyribulose 5-phosphate  (cytosol_0)
   Genes: fig_FEK30_RS15240

8. 1 2 Carboxyphenylamino 1 deoxy D ribulose 5 phosphate carboxy lyasecyclizing (rxn02507_c0), EC 4.1.1.48
   H+ + 1-(2-carboxyphenylamino)-1-deoxyribulose 5-phosphate → H2O + CO2 + Indoleglycerol phosphate  (cytosol_0)
   Genes: fig_FEK30_RS10935

9. 1S 2R 1 C indol 3 ylglycerol 3 phosphate D glyceraldehyde 3 phosphate lyase (rxn01682_c0), EC 4.1.2.8, 4.2.1.20
   Indoleglycerol phosphate ⇌ Glyceraldehyde3-phosphate + indol  (cytosol_0)
   Genes: fig_FEK30_RS05540

10. L serine hydro lyase adding indole L tryptophan forming (rxn00474_c0), EC 4.2.1.20
   L-Serine + indol → H2O + L-Tryptophan  (cytosol_0)
   Genes: fig_FEK30_RS14555

11. Chorismate pyruvatemutase (rxn01256_c0), EC 5.4.99.5
   Chorismate → Prephenate  (cytosol_0)
   Genes: fig_FEK30_RS02325

12. prephenate hydro lyase decarboxylating phenylpyruvate forming (rxn01000_c0), EC 4.2.1.51, 4.2.1.91
   H+ + Prephenate → H2O + CO2 + Phenylpyruvate  (cytosol_0)
   Genes: fig_FEK30_RS01580

13. chorismate pyruvate lyase amino accepting anthranilate forming (rxn00726_c0), EC 4.1.3.27
   NH3 + Chorismate → H2O + Pyruvate + H+ + Anthranilate  (cytosol_0)
   Genes: fig_FEK30_RS07510

14. Phosphoenolpyruvate D erythrose 4 phosphate C 1 carboxyvinyltransferase phosphate hydrolysing 2 carboxy 2 oxoethyl forming (rxn01332_c0), EC 2.5.1.54, 4.1.2.15
   H2O + Phosphoenolpyruvate + D-Erythrose4-phosphate → Phosphate + DAHP + H+  (cytosol_0)
   Genes: fig_FEK30_RS13565

15. 2 Dehydro 3 deoxy D arabino heptonate 7 phosphate phosphate lyase cyclyzing (rxn02212_c0), EC 4.2.3.4, 4.6.1.3
   DAHP → Phosphate + 5-Dehydroquinate + H+  (cytosol_0)
   Genes: fig_FEK30_RS02450 or fig_FEK30_RS05590

16. 3-Dehydroquinate hydro-lyase (rxn02213_c0), EC 4.2.1.10
   5-Dehydroquinate → H2O + 3-Dehydroshikimate  (cytosol_0)
   Genes: fig_FEK30_RS09830 or fig_FEK30_RS02250

17. L-arogenate:NAD+ oxidoreductase (rxn00525_c0), EC 1.3.1.43, 1.3.1.79
   NAD + Pretyrosine → NADH + CO2 + L-Tyrosine  (cytosol_0)
   Genes: fig_FEK30_RS07490